KBase model GCF_000816085.1: Transport, Inner Membrane
Organism: Staphylococcus hyicus
29 reactions and 37 genes.
The model file names no subsystems; reactions are grouped by the subsystem or pathway that their identifiers have in BiGG, VMH, KEGG or MetaCyc, so a group may be only a fragment of its pathway.

reaction | equation | compartment | EC | gene rule | PMID
Urea transport via facilitate diffusion | Urea [extracellular space] <=> Urea [cytosol] | several | - | yut [SHYC_RS01850] | -
D-glucosamine transport via PEP:Pyr PTS | Phosphoenolpyruvate [cytosol] + GLUM [extracellular space] <=> Pyruvate [cytosol] + D-Glucosamine phosphate [cytosol] | several | - | ptsP [SHYC_RS08670] | -
D-fructose transport via PEP:Pyr PTS | Phosphoenolpyruvate [cytosol] + D-Fructose [extracellular space] <=> Pyruvate [cytosol] + D-fructose-1-phosphate [cytosol] | several | - | ptsP [SHYC_RS08670] and SHYC_RS09950 | -
mannitol transport via PEP:Pyr PTS | Phosphoenolpyruvate [cytosol] + D-Mannitol [extracellular space] <=> Pyruvate [cytosol] + D-mannitol-1-phosphate [cytosol] | several | - | ptsP [SHYC_RS08670] | -
maltose transport via PEP:Pyr PTS | Phosphoenolpyruvate [cytosol] + Maltose [extracellular space] <=> Pyruvate [cytosol] + maltose-6-phosphate [cytosol] | several | - | ptsP [SHYC_RS08670] and SHYC_RS10550 | -
sucrose transport via PEP:Pyr PTS | Phosphoenolpyruvate [cytosol] + Sucrose [extracellular space] <=> Pyruvate [cytosol] + 6-Phosphosucrose [cytosol] | several | - | ptsP [SHYC_RS08670] and SHYC_RS11445 | -
Galactitol transport via PEP:Pyr PTS | Phosphoenolpyruvate [cytosol] + Dulcose [extracellular space] <=> Pyruvate [cytosol] + Galactitol 1-phosphate [cytosol] | several | - | ptsP [SHYC_RS08670] | -
N-Acetyl-D-glucosamine transport via PEP:Pyr PTS | Phosphoenolpyruvate [cytosol] + N-Acetyl-D-glucosamine [extracellular space] <=> Pyruvate [cytosol] + N-Acetyl-D-glucosamine 6-phosphate [cytosol] | several | - | ptsP [SHYC_RS08670] and nagE [SHYC_RS01780] | -
arbutin transport via PEP:Pyr PTS | Phosphoenolpyruvate [cytosol] + Ursin [extracellular space] <=> Pyruvate [cytosol] + Arbutin-6P [cytosol] | several | - | ptsP [SHYC_RS08670] | -
D-sorbitol transport via PEP:Pyr PTS | Phosphoenolpyruvate [cytosol] + Sorbitol [extracellular space] <=> Pyruvate [cytosol] + Sorbitol 6-phosphate [cytosol] | several | - | ptsP [SHYC_RS08670] | -
D-mannose transport via PEP:Pyr PTS | Phosphoenolpyruvate [cytosol] + D-Mannose [extracellular space] <=> Pyruvate [cytosol] + D-mannose-6-phosphate [cytosol] | several | - | ptsP [SHYC_RS08670] and SHYC_RS01720 | -
D-glucose transport via PEP:Pyr PTS | D-Glucose [extracellular space] + Phosphoenolpyruvate [cytosol] <=> Pyruvate [cytosol] + D-glucose-6-phosphate [cytosol] | several | - | (ptsG [SHYC_RS07385] and SHYC_RS07165) or (ptsG [SHYC_RS07385] and ptsP [SHYC_RS08670] and SHYC_RS07165) or SHYC_RS10550 | -
trehalose transport via PEP:Pyr PTS | Phosphoenolpyruvate [cytosol] + TRHL [extracellular space] <=> Pyruvate [cytosol] + Trehalose 6-phosphate [cytosol] | several | - | ptsP [SHYC_RS08670] and treP [SHYC_RS11120] | -
Na+/glutamate symport | L-Glutamate [extracellular space] + Na+ [extracellular space] <=> L-Glutamate [cytosol] + Na+ [cytosol] | several | - | (SHYC_RS04685 and SHYC_RS02010 and SHYC_RS05280) or gltS [SHYC_RS02615] | -
D-gluconate transport via proton symport, reversible | H+ [extracellular space] + GLCN [extracellular space] <=> H+ [cytosol] + GLCN [cytosol] | several | - | SHYC_RS04085 | -
arginine/ornithine antiporter | L-Arginine [extracellular space] + Ornithine [cytosol] <=> L-Arginine [cytosol] + Ornithine [extracellular space] | several | - | arcD [SHYC_RS00840] | -
nonpolar-amino-acid-transporting ATPase | H2O [cytosol] + ATP [cytosol] + L-Methionine [extracellular space] => ADP [cytosol] + Phosphate [cytosol] + L-Methionine [cytosol] + H+ [cytosol] | several | 3.6.3.22 | SHYC_RS09465 and SHYC_RS09460 | -
choline transport via ABC system | H2O [cytosol] + ATP [cytosol] + Choline [extracellular space] => ADP [cytosol] + Phosphate [cytosol] + H+ [cytosol] + Choline [cytosol] | several | - | SHYC_RS00805 and SHYC_RS00800 and SHYC_RS00795 and SHYC_RS00810 | -
spermidine transport via ABC system | H2O [cytosol] + ATP [cytosol] + Spermidine [extracellular space] => ADP [cytosol] + Phosphate [cytosol] + H+ [cytosol] + Spermidine [cytosol] | several | 3.6.3.31 | SHYC_RS08575 and SHYC_RS08580 and SHYC_RS08570 and SHYC_RS08585 | -
D-methionine transport via ABC system | H2O [cytosol] + ATP [cytosol] + D-Methionine [extracellular space] => ADP [cytosol] + Phosphate [cytosol] + H+ [cytosol] + D-Methionine [cytosol] | several | 7.4.2.j | SHYC_RS09465 and SHYC_RS09460 | -
putrescine transport via ABC system | H2O [cytosol] + ATP [cytosol] + Putrescine [extracellular space] => ADP [cytosol] + Phosphate [cytosol] + H+ [cytosol] + Putrescine [cytosol] | several | 3.6.3.31 | SHYC_RS08575 and SHYC_RS08580 and SHYC_RS08570 and SHYC_RS08585 | -
Glycine betaine transport via ABC system | H2O [cytosol] + ATP [cytosol] + BET [extracellular space] => ADP [cytosol] + Phosphate [cytosol] + H+ [cytosol] + BET [cytosol] | several | 3.A.1.12.- | SHYC_RS09860 or SHYC_RS09855 or SHYC_RS09860 | -
formate transport in via proton symport | Formate [extracellular space] + H+ [extracellular space] <=> Formate [cytosol] + H+ [cytosol] | several | - | SHYC_RS02345 and SHYC_RS02760 | -
nonpolar-amino-acid-transporting ATPase | H2O [cytosol] + ATP [cytosol] + L-Proline [extracellular space] => ADP [cytosol] + Phosphate [cytosol] + H+ [cytosol] + L-Proline [cytosol] | several | 3.6.3.22 | SHYC_RS09855 | -
manganese transport in via proton symport | Mn2+ [extracellular space] + H+ [extracellular space] => Mn2+ [cytosol] + H+ [cytosol] | several | 2.A.55.-.- | SHYC_RS00960 | -
Carnitine-ABC transport | H2O [cytosol] + ATP [cytosol] + Carnitine [extracellular space] => ADP [cytosol] + Phosphate [cytosol] + H+ [cytosol] + Carnitine [cytosol] | several | - | SHYC_RS00805 and SHYC_RS00800 and SHYC_RS00795 and SHYC_RS00810 | -
monosaccharide-transporting ATPase | H2O [cytosol] + ATP [cytosol] + D-Ribose [extracellular space] => ADP [cytosol] + Phosphate [cytosol] + H+ [cytosol] + D-Ribose [cytosol] | several | 3.6.3.17 | SHYC_RS01185 and SHYC_RS01190 and SHYC_RS01180 and rbsD [SHYC_RS01175] | -
Crotono-betaine ABC transport | H2O [cytosol] + ATP [cytosol] + crotonobetaine [extracellular space] => ADP [cytosol] + Phosphate [cytosol] + H+ [cytosol] + crotonobetaine [cytosol] | several | - | SHYC_RS09860 | -
thiamine transport via ABC system | H2O [cytosol] + ATP [cytosol] + Thiamin [extracellular space] => ADP [cytosol] + Phosphate [cytosol] + H+ [cytosol] + Thiamin [cytosol] | several | 7.6.2.p | SHYC_RS08700 and SHYC_RS08705 | -

Genes: yut, ptsP, SHYC_RS09950, SHYC_RS04685, SHYC_RS02010, SHYC_RS05280, gltS, SHYC_RS04085, arcD, SHYC_RS10550, SHYC_RS09465, SHYC_RS09460, SHYC_RS00805, SHYC_RS00800, SHYC_RS00795, SHYC_RS00810, SHYC_RS11445, SHYC_RS08575, SHYC_RS08580, SHYC_RS08570, SHYC_RS08585, nagE, SHYC_RS01720, SHYC_RS09860, SHYC_RS09855, SHYC_RS02345, SHYC_RS02760, SHYC_RS00960, ptsG, SHYC_RS07165, treP, SHYC_RS01185, SHYC_RS01190, SHYC_RS01180, rbsD, SHYC_RS08700, SHYC_RS08705